Model Exported from COBRA Toolbox (emilpaulitz/PCM): Pentose phosphate pathway
Organism: an organism or community that the file does not name
10 reactions and 4 genes.

reaction | equation | compartment | EC | gene rule | PMID
6PGL_h: 6-Phosphogluconolactonase | H2O, water + Glucono-delta-lactone-6-phosphate + 0.00244887 prot_G01285 => H+, proton + 6-Phospho-D-gluconate | chloroplast | 3.1.1.31 | ATCol_0_5G30430 | -
R00756_EXP_1: ATP:D-fructose-6-phosphate 1-phosphotransferase | Adenosine 5-triphosphate + H+, proton + D-Fructose 6-phosphate + 0.226403 prot_G00535 => Adenosine 5-diphosphate + Fructose 1,6-bisphosphate | chloroplast | 2.7.1.11 | ATCol_0_2G28080 | -
R00756_EXP_2: ATP:D-fructose-6-phosphate 1-phosphotransferase | Adenosine 5-triphosphate + H+, proton + D-Fructose 6-phosphate + 0.226306 prot_G01220 => Adenosine 5-diphosphate + Fructose 1,6-bisphosphate | chloroplast | 2.7.1.11 | ATCol_0_5G58700 | -
R01057_REV: D-Ribose 1,5-phosphomutase (reversible) | 2 H+, proton + D-Ribose 5-phosphate + 0.0474518 prot_Q9SCY0 => alpha-D-Ribose 1-phosphate | chloroplast | 5.4.2.2 | At5g51820 | -
R01057: D-Ribose 1,5-phosphomutase | alpha-D-Ribose 1-phosphate + 0.0474518 prot_Q9SCY0 => 2 H+, proton + D-Ribose 5-phosphate | chloroplast | 5.4.2.2 | At5g51820 | -
R01058: D-glyceraldehyde 3-phosphate:NADP+ oxidoreductase | H2O, water + NADP+ + Glyceraldehyde 3-phosphate + 0.448643 prot_standard => NADPH + 2 H+, proton + 3-Phosphoglycerate | chloroplast | 1.2.1.9, 1.2.1.90 | - | -
R01520: beta-D-glucose:NAD+ 1-oxoreductase | beta-D-Glucose + NAD+ + 0.448643 prot_standard => NADH + H+, proton + D-Glucono-1,5-lactone | chloroplast | 1.1.1.47 | - | -
R01519: D-glucono-1,5-lactone lactonohydrolase | H2O, water + D-Glucono-1,5-lactone + 0.448643 prot_standard => D-Gluconic acid | chloroplast | 3.1.1.17 | - | -
R01737: ATP:D-gluconate 6-phosphotransferase | Adenosine 5-triphosphate + D-Gluconic acid + 0.448643 prot_standard => Adenosine 5-diphosphate + 2 H+, proton + 6-Phospho-D-gluconate | chloroplast | 2.7.1.12 | - | -
R01521: beta-D-glucose:NADP+ 1-oxoreductase | NADP+ + beta-D-Glucose + 0.448643 prot_standard => NADPH + H+, proton + D-Glucono-1,5-lactone | chloroplast | 1.1.1.47 | - | -

Genes: ATCol_0_5G30430, ATCol_0_2G28080, ATCol_0_5G58700, At5g51820